One subsystem of Stanieria-Cyanosphaera (paromita98/RECONSTRUCTION-OF-GENOME-SCALE-METABOLIC-MODEL), a genome-scale metabolic model of Stanieria cyanosphaera: 3 reactions and 1 gene.

1. dTTP:alpha-D-glucose-1-phosphate thymidylyltransferase, EC 2.7.7.24
   Glucose-1-phosphate + TTP <=> PPi + dTDPglucose  (cytosol)
   KEGG R02328; MetaNetX MNXR99846

2. dTDPglucose 4,6-hydro-lyase, EC 4.2.1.46
   dTDPglucose => H2O + dTDP-4-oxo-6-deoxy-D-glucose  (cytosol)
   Genes: NC_019748_1_3125509_3124481
   KEGG R06513; MetaNetX MNXR104761

3. dTDP-4-dehydro-6-deoxy-D-glucose 3,5-epimerase, EC 5.1.3.13
   dTDP-4-oxo-6-deoxy-D-glucose <=> dTDP-4-oxo-L-rhamnose  (cytosol)
   KEGG R06514; MetaNetX MNXR104759

Subsystem: dTDP-4-O-demethyl-beta-L-noviose biosynthesis